One subsystem of SRR9274617.asm1 (Gibbons-Lab/2021_microbiome_course_data), a genome-scale metabolic model of an organism or community that the file does not name: 4 reactions and 3 genes.
The model file names no subsystems; reactions are grouped by the subsystem or pathway that their identifiers have in BiGG, VMH, KEGG or MetaCyc, so a group may be only a fragment of its pathway.

1. 1,3-propanediol dehydrogenase, EC 1.1.1.202
   3-Hydroxypropanal + H+ + NADH ⇌ 1,3-Propanediol + NAD+  (cytosol)
   Genes: k141_26_278

2. Fumarate reductase / succinate dehydrogenase (irreversible) (periplasmic, membrane potential dissipating)
   2 H+ [periplasm] + Menaquinone 8 [cytosol] + Succinate [cytosol] → Fumarate [cytosol] + 2 H+ [cytosol] + Menaquinol 8 [cytosol]
   Genes: k141_26_76

3. Isobutyryl-CoA mutase, EC 5.4.99.13
   Butanoyl-CoA ⇌ Isobutyryl-CoA  (cytosol)

4. Pyruvate,phosphate dikinase., EC 2.7.9.1
   ATP + Phosphate + Pyruvate → AMP + H+ + Phosphoenolpyruvate + Diphosphate  (cytosol)
   Genes: k141_24_6

Genes: k141_26_278, k141_26_76, k141_24_6

Subsystem: Central Metabolism